SRR9220595.asm1 (Gibbons-Lab/2021_microbiome_course_data): Inositol phosphate metabolism
Organism: an organism or community that the file does not name
3 reactions and 3 genes.
The model file names no subsystems; reactions are grouped by the subsystem or pathway that their identifiers have in BiGG, VMH, KEGG or MetaCyc, so a group may be only a fragment of its pathway.

- D-Glucose 6-phosphate => 1D-myo-Inositol 1-phosphate in the cytosol. Myo Inositol 1 phosphate synthase (EC 5.5.1.4), encoded by k141_219_150.
- D-Glucose 6-phosphate <=> 1D-myo-Inositol 3-phosphate in the cytosol. 1D-myo-inositol-3-phosphate lyase (isomerizing) (EC 5.5.1.4), no gene assigned.
- H2O + 1D-myo-Inositol 3-phosphate => Myo-Inositol + Phosphate in the cytosol. 1D-myo-Inositol 3-phosphate phosphohydrolase (EC 3.1.3.25), encoded by k141_352_179 or k141_472_10.